Pathway: Pantothenate and CoA biosynthesis - Helicobacter pylori PeCan18
KEGG pathway hca00770
Organism: Helicobacter pylori PeCan18 (Prokaryotes > Bacteria > Campylobacterota > Helicobacter)
Genes are placed on KEGG's reference pathway by orthology. The organism may not use every step.
Class: Metabolism > Metabolism of cofactors and vitamins

Coenzyme A biosynthesis, pantothenate => CoA (module M00120, complete in this genome)
Step 1: Pantothenate => D-4'-Phosphopantothenate. ATP + Pantothenate <=> ADP + D-4'-Phosphopantothenate (R03018, EC 2.7.1.33). Catalysed by type III pantothenate kinase: HPPC18_04240.
Step 2: D-4'-Phosphopantothenate => (R)-4'-Phosphopantothenoyl-L-cysteine. CTP + D-4'-Phosphopantothenate + L-Cysteine <=> CMP + Diphosphate + (R)-4'-Phosphopantothenoyl-L-cysteine (R04231, EC 6.3.2.5). Catalysed by phosphopantothenoylcysteine decarboxylase / phosphopantothenate---cysteine ligase: HPPC18_04150.
Step 3: (R)-4'-Phosphopantothenoyl-L-cysteine => Pantetheine 4'-phosphate. (R)-4'-Phosphopantothenoyl-L-cysteine <=> Pantetheine 4'-phosphate + CO2 (R03269, EC 4.1.1.36). Catalysed by phosphopantothenoylcysteine decarboxylase / phosphopantothenate---cysteine ligase: HPPC18_04150.
Step 4: Pantetheine 4'-phosphate <=> Dephospho-CoA. ATP + Pantetheine 4'-phosphate <=> Diphosphate + Dephospho-CoA (R03035, EC 2.7.7.3). Catalysed by pantetheine-phosphate adenylyltransferase: coaD (HPPC18_07220).
Step 5: Dephospho-CoA => CoA. ATP + Dephospho-CoA <=> ADP + CoA (R00130, EC 2.7.1.24). Catalysed by dephospho-CoA kinase: coaE (HPPC18_04105).

Pantothenate biosynthesis, valine/L-aspartate => pantothenate (module M00119, partly present)
Step 1: L-Valine <=> 3-Methyl-2-oxobutanoic acid. L-Valine + 2-Oxoglutarate <=> 3-Methyl-2-oxobutanoic acid + L-Glutamate (R01214, EC 2.6.1.42). Catalysed by branched-chain amino acid aminotransferase: HPPC18_07260.
Step 2: 3-Methyl-2-oxobutanoic acid => 2-Dehydropantoate. 5,10-Methylenetetrahydrofolate + 3-Methyl-2-oxobutanoic acid + H2O <=> Tetrahydrofolate + 2-Dehydropantoate (R01226, EC 2.1.2.11). Catalysed by 3-methyl-2-oxobutanoate hydroxymethyltransferase: panB (HPPC18_01940).
Step 3: 2-Dehydropantoate <=> (R)-Pantoate. Reaction R02472. No gene is listed for this step.
Step 4: New starting compound: L-Aspartate => beta-Alanine. L-Aspartate <=> beta-Alanine + CO2 (R00489, EC 4.1.1.11). Catalysed by aspartate 1-decarboxylase: HPPC18_00155.
Step 5: (R)-Pantoate + beta-Alanine => Pantothenate. ATP + (R)-Pantoate + beta-Alanine <=> AMP + Diphosphate + Pantothenate (R02473, EC 6.3.2.1). Catalysed by pantoate--beta-alanine ligase: panC (HPPC18_00030).

Further reactions
CoA + Apo-[acyl-carrier protein] => Acyl-carrier protein + Adenosine 3',5'-bisphosphate. CoA + Apo-[acyl-carrier protein] <=> Adenosine 3',5'-bisphosphate + Acyl-carrier protein (R01625, EC 2.7.8.7). Catalysed by holo-[acyl-carrier protein] synthase: acpS (HPPC18_03990).
(S)-2-Acetolactate => (R)-2,3-Dihydroxy-3-methylbutanoate. (R)-2,3-Dihydroxy-3-methylbutanoate + NADP+ <=> (S)-2-Acetolactate + NADPH + H+ (R04439, EC 1.1.1.86). Catalysed by ketol-acid reductoisomerase: HPPC18_01670.
Pantetheine => Pantetheine 4'-phosphate. ATP + Pantetheine <=> ADP + Pantetheine 4'-phosphate (R02971, EC 2.7.1.33). Catalysed by type III pantothenate kinase: HPPC18_04240.
N-((R)-Pantothenoyl)-L-cysteine => (R)-4'-Phosphopantothenoyl-L-cysteine. ATP + N-((R)-Pantothenoyl)-L-cysteine <=> ADP + (R)-4'-Phosphopantothenoyl-L-cysteine (R04391, EC 2.7.1.33). Catalysed by type III pantothenate kinase: HPPC18_04240.

Modules complete in this genome
Coenzyme A biosynthesis, pantothenate => CoA (M00120)
